One subsystem of AGORA2 Streptococcus mutans 66 2A, a genome-scale metabolic model of Streptococcus mutans 66 2A, version 2.01: 13 reactions and 21 genes.

1. Fructose-2, 6-Bisphosphate 2-Phosphatase, EC 3.1.3.46
   beta-D-fructofuranose 2,6-bisphosphate(4-) + H2O -> D-Fructose 6-phosphate + phosphate  (cytosol)
   Genes: SMU94_RS03390

2. mannitol-1-phosphate 5-dehydrogenase, EC 1.1.1.17
   D-Mannitol 1-phosphate + NAD+ <-> D-Fructose 6-phosphate + H+ + NADH  (cytosol)
   Genes: (WP_002304186.1 or SMU94_RS06520) or (WP_002304186.1 or SMU94_RS06520)

3. Mannose-6-Phosphate Isomerase, EC 5.3.1.8
   D-Mannose 6-phosphate <-> D-Fructose 6-phosphate  (cytosol)
   Genes: WP_002265699.1 or SMU94_RS00470

4. sorbitol-6-phosphate dehydrogenase, EC 1.1.1.140
   NAD+ + D-Sorbitol 6-phosphate <-> D-Fructose 6-phosphate + H+ + NADH  (cytosol)
   Genes: (SMU94_RS01640 or WP_002284533.1) or (WP_002284533.1 or SMU94_RS01640)

5. Fucokinase, EC 2.7.1.52
   ATP + L-fucose -> ADP + L-Fucose 1-phosphate + H+  (cytosol)
   Genes: pfkB or SMU94_RS01115 or pfkB or SMU94_RS01755

6. Hexokinase (D-Mannose:ATP), EC 2.7.1.1, 2.7.1.7
   ATP + D-Mannose -> ADP + H+ + D-Mannose 6-phosphate  (cytosol)

7. D-Sorbitol Dehydrogenase (D-Fructose Producing), EC 1.1.1.14, 1.1.1.15
   NAD+ + D-glucitol -> D-Fructose + H+ + NADH  (cytosol)

8. Hexokinase (D-Fructose:ATP), EC 2.7.1.1, 2.7.1.4
   ATP + D-Fructose -> ADP + D-Fructose 6-phosphate + H+  (cytosol)
   Genes: WP_002268412.1 or SMU94_RS00475

9. Ketohexokinase, EC 2.7.1.3
   ATP + D-Fructose -> ADP + D-Fructose 1-phosphate + H+  (cytosol)
   Genes: SMU94_RS06285

10. D-Fructose 1-Phosphate D-Glyceraldehyde-3-Phosphate-Lyase, EC 4.1.2.13
   D-Fructose 1-phosphate <-> Dihydroxyacetone phosphate + D-Glyceraldehyde  (cytosol)
   Genes: SMU94_RS08555 or SMU94_RS01770

11. Triokinase, EC 2.7.1.28
   ATP + D-Glyceraldehyde -> ADP + Glyceraldehyde 3-phosphate + H+  (cytosol)
   Genes: SMU94_RS00820 or WP_002304937.1

12. xylose isomerase, EC 5.3.1.5
   D-glucose <-> D-Fructose  (cytosol)
   Genes: SMU94_RS01645 or I6L88_RS07480

13. salicylaldehyde:NAD+ oxidoreductase
   H2O + NAD+ + Salicylaldehyde <-> 2 H+ + NADH + Salicylic acid, o-Hydroxybenzoic acid  (cytosol)
   Genes: SMU94_RS08920 or WP_002286702.1

Subsystem: Fructose and mannose metabolism